A KEGG organism pathway
Organism: Escherichia coli NA114 (UPEC) (Prokaryotes > Bacteria > Enterobacteria > Escherichia)
The steps and any description are KEGG's general ones. This genome's genes are matched to them by orthology.

Reaction sequence 1 (genes listed for only part of it)
(1) L-Aspartate => 4-Phospho-L-aspartate. ATP + L-Aspartate <=> ADP + 4-Phospho-L-aspartate (R00480, EC 2.7.2.4). Catalysed by aspartate kinase: lysC (ECNA114_4180); bifunctional aspartokinase / homoserine dehydrogenase 1: thrA (ECNA114_4646); bifunctional aspartokinase / homoserine dehydrogenase 2: metL (ECNA114_4079).
(2) 4-Phospho-L-aspartate => L-Aspartate 4-semialdehyde. L-Aspartate 4-semialdehyde + Orthophosphate + NADP+ <=> 4-Phospho-L-aspartate + NADPH + H+ (R02291, EC 1.2.1.11). Catalysed by aspartate-semialdehyde dehydrogenase: asd (ECNA114_3543).
(3) L-Aspartate 4-semialdehyde <=> L-Homoserine. L-Homoserine + NAD+ <=> L-Aspartate 4-semialdehyde + NADH + H+ (R01773, EC 1.1.1.3). Catalysed by bifunctional aspartokinase / homoserine dehydrogenase 1: thrA; bifunctional aspartokinase / homoserine dehydrogenase 2: metL. Alternatively: L-Homoserine + NADP+ <=> L-Aspartate 4-semialdehyde + NADPH + H+ (R01775, EC 1.1.1.3). Catalysed by bifunctional aspartokinase / homoserine dehydrogenase 1: thrA; bifunctional aspartokinase / homoserine dehydrogenase 2: metL.
(4) L-Homoserine <=> O-Succinyl-L-homoserine. Succinyl-CoA + L-Homoserine <=> CoA + O-Succinyl-L-homoserine (R01777, EC 2.3.1.46). Catalysed by homoserine O-succinyltransferase/O-acetyltransferase: metA (ECNA114_4162).
(5) O-Succinyl-L-homoserine => L-Cystathionine. O-Succinyl-L-homoserine + L-Cysteine <=> L-Cystathionine + Succinate (R03260, EC 2.5.1.48). Catalysed by cystathionine gamma-synthase: metB (ECNA114_4078).
(6) From the product of step 3: L-Homoserine => O-Phospho-L-homoserine. ATP + L-Homoserine <=> ADP + O-Phospho-L-homoserine (R01771, EC 2.7.1.39). Catalysed by homoserine kinase: thrB (ECNA114_4647).
(7) O-Phospho-L-homoserine => L-Cystathionine. Reaction R13363. No gene is listed for this step.
(8) L-Cystathionine => L-Homocysteine. L-Cystathionine + H2O <=> L-Homocysteine + Ammonia + Pyruvate (R01286, EC 4.4.1.13). Catalysed by cysteine-S-conjugate beta-lyase: metC (ECNA114_3089); cysteine-S-conjugate beta-lyase: ECNA114_1669.
(9) L-Homocysteine => L-Methionine. 5-Methyltetrahydrofolate + L-Homocysteine <=> Tetrahydrofolate + L-Methionine (R00946, EC 2.1.1.13). Catalysed by 5-methyltetrahydrofolate--homocysteine methyltransferase: metH (ECNA114_4168). Alternatively: 5-Methyltetrahydropteroyltri-L-glutamate + L-Homocysteine <=> Tetrahydropteroyltri-L-glutamate + L-Methionine (R04405, EC 2.1.1.14). Catalysed by 5-methyltetrahydropteroyltriglutamate--homocysteine methyltransferase: metE (ECNA114_4121).

Reaction sequence 2
(1) L-Serine <=> O-Acetyl-L-serine. L-Serine + Acetyl-CoA <=> O-Acetyl-L-serine + CoA (R00586, EC 2.3.1.30). Catalysed by serine O-acetyltransferase: cysE (ECNA114_3760).
(2) O-Acetyl-L-serine + Hydrogen sulfide => L-Cysteine. O-Acetyl-L-serine + Hydrogen sulfide <=> L-Cysteine + Acetate (R00897, EC 2.5.1.47). Catalysed by cysteine synthase: cysK (ECNA114_2491).

Reaction sequence 3 (genes listed for only part of it)
(1) L-Methionine => S-Adenosyl-L-methionine. Orthophosphate + Diphosphate + S-Adenosyl-L-methionine <=> ATP + L-Methionine + H2O (R00177, EC 2.5.1.6). Catalysed by S-adenosylmethionine synthetase: metK (ECNA114_2989).
(2) S-Adenosyl-L-methionine => S-Adenosylmethioninamine. S-Adenosyl-L-methionine + H+ <=> S-Adenosylmethioninamine + CO2 (R00178, EC 4.1.1.50). Catalysed by S-adenosylmethionine decarboxylase: speD (ECNA114_0112).
(3) S-Adenosylmethioninamine => 5'-Methylthioadenosine. S-Adenosylmethioninamine + Putrescine <=> 5'-Methylthioadenosine + Spermidine (R01920, EC 2.5.1.16). Catalysed by spermidine synthase: speE (ECNA114_0113).
(4) 5'-Methylthioadenosine => 5-Methylthio-D-ribose. 5'-Methylthioadenosine + H2O <=> Adenine + 5-Methylthio-D-ribose (R01401, EC 3.2.2.9). Catalysed by adenosylhomocysteine nucleosidase: ECNA114_0150.
(5) 5-Methylthio-D-ribose => S-Methyl-5-thio-D-ribose 1-phosphate. ATP + 5-Methylthio-D-ribose <=> ADP + S-Methyl-5-thio-D-ribose 1-phosphate (R04143, EC 2.7.1.100). Catalysed by 5-methylthioribose kinase: mtnK (ECNA114_4321).
Alternative to steps 4-5: 5'-Methylthioadenosine => S-Methyl-5-thio-D-ribose 1-phosphate. 5'-Methylthioadenosine + Orthophosphate <=> Adenine + S-Methyl-5-thio-D-ribose 1-phosphate (R01402, EC 2.4.2.28). Catalysed by purine-nucleoside/S-methyl-5'-thioadenosine phosphorylase / adenosine deaminase: yfiH (ECNA114_2663).
(6) S-Methyl-5-thio-D-ribose 1-phosphate <=> S-Methyl-5-thio-D-ribulose 1-phosphate (R04420, EC 5.3.1.23). Catalysed by methylthioribose-1-phosphate isomerase: mtnA (ECNA114_4322).
(7) S-Methyl-5-thio-D-ribulose 1-phosphate => 2,3-Diketo-5-methylthiopentyl-1-phosphate. Reaction R07392. No gene is listed for this step.
(8) 2,3-Diketo-5-methylthiopentyl-1-phosphate => 2-Hydroxy-3-keto-5-methylthiopentenyl-1-phosphate. Reaction R07393. No gene is listed for this step.
(9) 2-Hydroxy-3-keto-5-methylthiopentenyl-1-phosphate => 1,2-Dihydroxy-5-(methylthio)pent-1-en-3-one. Reaction R07394. No gene is listed for this step.
(10) 1,2-Dihydroxy-5-(methylthio)pent-1-en-3-one => 4-Methylthio-2-oxobutanoic acid. Reaction R07364. No gene is listed for this step.
(11) 4-Methylthio-2-oxobutanoic acid => L-Methionine. 4-Methylthio-2-oxobutanoic acid + L-Glutamate <=> L-Methionine + 2-Oxoglutarate (R07396, EC 2.6.1.57). Catalysed by aromatic-amino-acid transaminase: ECNA114_4216.

Reaction sequence 4 (genes listed for only part of it)
(1) L-Methionine => S-Adenosyl-L-methionine. Reaction R00177 (metK), as in step 1 of reaction sequence 3.
(2) S-Adenosyl-L-methionine => S-Adenosyl-L-homocysteine. Reaction R10404. No gene is listed for this step.
(3) S-Adenosyl-L-homocysteine => S-Ribosyl-L-homocysteine. S-Adenosyl-L-homocysteine + H2O <=> S-Ribosyl-L-homocysteine + Adenine (R00194, EC 3.2.2.9). Catalysed by adenosylhomocysteine nucleosidase: ECNA114_0150.
(4) S-Ribosyl-L-homocysteine => L-Homocysteine. S-Ribosyl-L-homocysteine <=> (S)-4,5-Dihydroxypentane-2,3-dione + L-Homocysteine (R01291, EC 4.4.1.21). Catalysed by S-ribosylhomocysteine lyase: ygaG (ECNA114_2722).
(5) L-Homocysteine => L-Cystathionine. Reaction R10305. No gene is listed for this step.
(6) L-Cystathionine <=> L-Cysteine. Reaction R01001. No gene is listed for this step.

Further reactions
S-Adenosyl-L-methionine => S-Adenosyl-L-homocysteine. S-Adenosyl-L-methionine + DNA cytosine <=> S-Adenosyl-L-homocysteine + 5-Methylcytosine in DNA (R04858, EC 2.1.1.37). Catalysed by DNA (cytosine-5)-methyltransferase 1: dcm (ECNA114_1909).
L-Homoserine => O-Acetyl-L-homoserine. Acetyl-CoA + L-Homoserine <=> CoA + O-Acetyl-L-homoserine (R01776, EC 2.3.1.31). Catalysed by homoserine O-succinyltransferase/O-acetyltransferase: metA.
O-Acetyl-L-homoserine => L-Homocysteine. O-Acetyl-L-homoserine + Thiosulfate + Thioredoxin + H+ <=> L-Homocysteine + Sulfite + Thioredoxin disulfide + Acetate (R02026). Catalysed by cystathionine gamma-synthase: metB.
O-Acetyl-L-homoserine => L-Cystathionine. O-Acetyl-L-homoserine + L-Cysteine <=> L-Cystathionine + Acetate (R03217, EC 2.5.1.48). Catalysed by cystathionine gamma-synthase: metB.
O-Succinyl-L-homoserine => 2-Oxobutanoate. O-Succinyl-L-homoserine + H2O <=> 2-Oxobutanoate + Succinate + Ammonia (R00999, EC 2.5.1.48). Catalysed by cystathionine gamma-synthase: metB.
2-Oxobutanoate <=> (S)-2-Aminobutanoate. (S)-2-Aminobutanoate + 2-Oxoglutarate <=> 2-Oxobutanoate + L-Glutamate (R10991, EC 2.6.1.42). Catalysed by branched-chain amino acid aminotransferase: ilvE (ECNA114_3910).
(S)-2-Aminobutanoate => gamma-L-Glutamyl-L-2-aminobutyrate. ATP + L-Glutamate + (S)-2-Aminobutanoate <=> ADP + Orthophosphate + gamma-L-Glutamyl-L-2-aminobutyrate (R10993, EC 6.3.2.2). Catalysed by glutamate---cysteine ligase: gshA (ECNA114_2723).
O-Succinyl-L-homoserine => L-Homocysteine. O-Succinyl-L-homoserine + Hydrogen sulfide <=> L-Homocysteine + Succinate (R01288, EC 2.5.1.48). Catalysed by cystathionine gamma-synthase: metB.
L-Cysteine <=> Pyruvate. L-Cysteine + H2O <=> Hydrogen sulfide + Pyruvate + Ammonia (R00782, EC 4.4.1.13). Catalysed by cysteine-S-conjugate beta-lyase: metC; cysteine-S-conjugate beta-lyase: ECNA114_1669.
3-Sulfino-L-alanine => 3-Sulfinylpyruvate. 3-Sulfino-L-alanine + 2-Oxoglutarate <=> 3-Sulfinylpyruvate + L-Glutamate (R02619, EC 2.6.1.1). Catalysed by aspartate aminotransferase: aspC (ECNA114_1014).
Mercaptopyruvate => 3-Mercaptolactate. 3-Mercaptolactate + NAD+ <=> Mercaptopyruvate + NADH + H+ (R03104, EC 1.1.1.27). Catalysed by L-lactate dehydrogenase: ECNA114_4223.
Mercaptopyruvate => Pyruvate. Mercaptopyruvate + Thioredoxin <=> Hydrogen sulfide + Pyruvate + Thioredoxin disulfide (R03105, EC 2.8.1.2). Catalysed by thiosulfate/3-mercaptopyruvate sulfurtransferase: sseA (ECNA114_2599).
L-Cysteine <=> Mercaptopyruvate. L-Cysteine + 2-Oxoglutarate <=> Mercaptopyruvate + Glutamate (R00896, EC 2.6.1.1). Catalysed by aspartate aminotransferase: aspC.
L-Cysteate <=> 3-Sulfopyruvate. L-Cysteate + 2-Oxoglutarate <=> 3-Sulfopyruvate + L-Glutamate (R02433, EC 2.6.1.1). Catalysed by aspartate aminotransferase: aspC.
L-Cysteine <=> D-Cysteine (R00903, EC 5.1.1.10). Catalysed by amino-acid racemase: ygeA (ECNA114_2900).
D-Cysteine => Pyruvate. D-Cysteine + H2O <=> Hydrogen sulfide + Ammonia + Pyruvate (R01874, EC 4.4.1.15). Catalysed by D-cysteine desulfhydrase: yedO (ECNA114_2010).
L-Cystine => Thiocysteine. L-Cystine + H2O <=> Pyruvate + Ammonia + Thiocysteine (R02408, EC 4.4.1.13). Catalysed by cysteine-S-conjugate beta-lyase: metC; cysteine-S-conjugate beta-lyase: ECNA114_1669.
L-Serine => Dehydroalanine. L-Serine <=> Dehydroalanine + H2O (R00590, EC 4.3.1.17). Catalysed by L-serine dehydratase: sdaA (ECNA114_1859), sdaB (ECNA114_2836), tdcG (ECNA114_4347).
O-Phospho-L-serine <=> 3-Phosphonooxypyruvate. O-Phospho-L-serine + 2-Oxoglutarate <=> 3-Phosphonooxypyruvate + L-Glutamate (R04173, EC 2.6.1.52). Catalysed by phosphoserine aminotransferase: serC (ECNA114_0939).
3-Phosphonooxypyruvate <=> 3-Phospho-D-glycerate. 3-Phospho-D-glycerate + NAD+ <=> 3-Phosphonooxypyruvate + NADH + H+ (R01513, EC 1.1.1.95). Catalysed by D-3-phosphoglycerate dehydrogenase / 2-oxoglutarate reductase: serA (ECNA114_2955).
O-Phospho-L-serine => L-Cysteine. O-Phospho-L-serine + Hydrogen sulfide <=> L-Cysteine + Orthophosphate (R07274, EC 2.5.1.47). Catalysed by cysteine synthase: cysK.
O-Acetyl-L-serine => S-Sulfo-L-cysteine. O-Acetyl-L-serine + Thiosulfate <=> S-Sulfo-L-cysteine + Acetate (R03132, EC 2.5.1.144). Catalysed by S-sulfo-L-cysteine synthase (O-acetyl-L-serine-dependent): cysM (ECNA114_2497).
L-Methionine S-oxide => L-Methionine. L-Methionine + Thioredoxin disulfide + H2O <=> L-Methionine S-oxide + Thioredoxin (R02025, EC 1.8.4.14). Catalysed by L-methionine (R)-S-oxide reductase: ECNA114_1878.
(2R)-3-Sulfolactate <=> 3-Sulfopyruvate. (2R)-3-Sulfolactate + NAD+ <=> 3-Sulfopyruvate + NADH + H+ (R07136, EC 1.1.1.37). Catalysed by malate dehydrogenase: mdh (ECNA114_3308).

Name of this pathway: Cysteine and methionine metabolism - Escherichia coli NA114 (UPEC)
KEGG pathway ena00270
Class: Metabolism > Amino acid metabolism

Modules complete in this genome
Cysteine biosynthesis, serine => cysteine (M00021)
Methionine biosynthesis, aspartate => homoserine => methionine (M00017)
